One subsystem of genericHuman (SysBioChalmers/LiverCellMetabolismSimulation), a genome-scale metabolic model of Homo sapiens: 8 reactions and 4 genes.

1. Dihydrolipoyl Dehydrogenase, EC 1.8.1.4
   2 H+ + lipoic acid + NADH ⇌ dihydrolipoamide + NAD+  (cytosol)
   Genes: DLD

2. HMR_6398, EC 2.7.7.63
   ATP + lipoic acid → lipoyl-AMP + PPi  (cytosol)
   Genes: LIPT1

3. HMR_6399, EC 2.7.7.63
   apoA1 + lipoyl-AMP → [protein]-N6-(lipoyl)lysine + AMP  (cytosol)
   Genes: LIPT1

4. HMR_6404, EC 1.8.1.4
   [protein]-N6-(lipoyl)lysine + H+ + NADH ⇌ [protein]-N6-(dihydrolipoyl)lysine + NAD+  (cytosol)
   Genes: DLD

5. HMR_6400, EC 2.8.1.8, 2.3.1.181
   2 H+ + octanoyl-[ACP] + 2 PAPS + 2 SAM → 2 5-deoxyadenosine + lipoyl-[ACP] + 2 methionine + 2 PAP  (cytosol)
   Genes: LIAS or LIPT2

6. HMR_6401, EC 2.3.1.181
   apoA1 + lipoyl-[ACP] → [ACP] + [protein]-N6-(lipoyl)lysine  (cytosol)
   Genes: LIPT2

7. HMR_6402, EC 2.3.1.181
   apoA1 + octanoyl-[ACP] → [ACP] + [protein]-N6-(octanoyl)lysine  (cytosol)
   Genes: LIPT2

8. HMR_6403, EC 2.8.1.8
   [protein]-N6-(octanoyl)lysine + 2 H+ + 2 PAPS + 2 SAM → [protein]-N6-(lipoyl)lysine + 2 5-deoxyadenosine + 2 methionine + 2 PAP  (cytosol)
   Genes: LIAS

Subsystem: Lipoic acid metabolism